AGORA2 Actinobacillus pleuropneumoniae serovar 6 str Femo: Phenylpropanoid biosynthesis
Organism: Actinobacillus pleuropneumoniae serovar 6 str Femo
4 reactions and 2 genes.

1. Coniferyl aldehyde:NADP oxidoreductase (CALDHOR)
   Coniferaldehyde + H2O + NADP+ ⇌ Ferulate + 2 H+ + NADPH  (cytosol)
   Genes: hemA or APP6_RS01510

2. Coniferyl aldehyde:NAD oxidoreductase (CALDOR)
   Coniferaldehyde + H2O + NAD+ ⇌ Ferulate + 2 H+ + NADH  (cytosol)
   Genes: hemA or APP6_RS01510

3. sinapoyl aldehyde:NADP oxidoreductase (SALDOR)
   H2O + NADP+ + Sinapaldehyde ⇌ 2 H+ + NADPH + Sinapate  (cytosol)
   Genes: APP6_RS01510 or hemA

4. sinapoyl aldehyde:NAD oxidoreductase (SPLALDOR)
   H2O + NAD+ + Sinapaldehyde ⇌ 2 H+ + NADH + Sinapate  (cytosol)
   Genes: hemA or APP6_RS01510